Cardiolipin Biosynthesis CL(14:0/i-14:0/25:0/25:0) (PW204794)

Organism: Homo sapiens
Category: Metabolic

Reactions among these elements:
1. Dihydroxyacetone phosphate + NADH => Glycerol 3-phosphate + NAD; catalysed by Glycerol-3-phosphate dehydrogenase [NAD(+)], cytoplasmic (GPD1)
2. Tetradecanoyl-CoA  + Glycerol 3-phosphate => Coenzyme A + LysoPA(14:0/0:0); catalysed by Glycerol-3-phosphate acyltransferase (GPAM), glycerol-3-phosphate acyltransferase

Proteins:
Glycerol-3-phosphate dehydrogenase [NAD(+)], cytoplasmic (GPD1, P21695); 1-Acyl-sn-glycerol-3-phosphate acyltransferase epsilon (AGPAT5, Q9NUQ2); Phosphatidate cytidylyltransferase 2 (CDS2, O95674); CDP-diacylglycerol--glycerol-3-phosphate 3-phosphatidyltransferase, mitochondrial (PGS1, Q32NB8); Phosphatidylglycerophosphatase and protein-tyrosine phosphatase 1 (PTPMT1, Q8WUK0); Cardiolipin synthase (CRLS1, Q9UJA2); Glycerol-3-phosphate acyltransferase

Genes in the diagram:
GPAM

Metabolites:
CDP-DG(25:0/25:0); Coenzyme A; Cytidine monophosphate; Cytidine triphosphate; Dihydroxyacetone phosphate; Glycerol 3-phosphate; Hydrogen Ion; Isotetradecanoyl-CoA; LysoPA(14:0/0:0); NAD; NADH; PG(16:0/16:0); Phosphate; Pyrophosphate; Tetradecanoyl-CoA ; Water

Summary:
Cardiolipin (CL) is an important component of the inner mitochondrial membrane where it constitutes about 20% of the total lipid composition. It is essential for the optimal function of numerous enzymes that are involved in mitochondrial energy metabolism (Wikipedia). Cardiolipin biosynthesis occurs mainly in the mitochondria, but there also exists an alternative synthesis route for CDP-diacylglycerol that takes place in the endoplasmic reticulum. This second route may supplement this pathway. All membrane-localized enzymes are coloured dark green in the image. First, dihydroxyacetone phosphate (or glycerone phosphate) from glycolysis is used by the cytosolic enzyme glycerol-3-phosphate dehydrogenase [NAD(+)] to synthesize sn-glycerol 3-phosphate. Second, the mitochondrial outer membrane enzyme glycerol-3-phosphate acyltransferase esterifies an acyl-group to the sn-1 position of sn-glycerol 3-phosphate to form 1-acyl-sn-glycerol 3-phosphate (lysophosphatidic acid or LPA). Third, the enzyme 1-acyl-sn-glycerol-3-phosphate acyltransferase converts LPA into phosphatidic acid (PA or 1,2-diacyl-sn-glycerol 3-phosphate) by esterifying an acyl-group to the sn-2 position of the glycerol backbone. PA is then transferred to the inner mitochondrial membrane to continue cardiolipin synthesis. Fourth, magnesium-dependent phosphatidate cytidylyltransferase catalyzes the conversion of PA into CDP-diacylglycerol. Fifth, CDP-diacylglycerol--glycerol-3-phosphate 3-phosphatidyltransferase synthesizes phosphatidylglycerophosphate (PGP). Sixth, phosphatidylglycerophosphatase and protein-tyrosine phosphatase dephosphorylates PGP to form phosphatidylglycerol (PG). Last, cardiolipin synthase catalyzes the synthesis of cardiolipin by transferring a phosphatidyl group from a second CDP-diacylglycerol to PG. It requires a divalent metal cation cofactor.

References:
PMID 16678169, PMID 21173190, PMID 22409430, PMID 18238778, PMID 16460752